P2_A4 (Mvgnu/glyclact): Cofactor and Prosthetic Group Metabolism
Organism: an organism or community that the file does not name
7 reactions and 10 genes.
The model file names no subsystems; reactions are grouped by the subsystem or pathway that their identifiers have in BiGG, VMH, KEGG or MetaCyc, so a group may be only a fragment of its pathway.

1. Citryl-L2,3-diamino-propionic acid Synthase (CITDAPPS)
   2,3-diaminopropionate + ATP + Citrate + H+ => ADP + Citryl-L2,3-diamino-propionic acid + Phosphate  (cytosol)

2. Citryl-L2,3-diamino-propionic acid decarboxylase (CITDAPPD)
   Citryl-L2,3-diamino-propionic acid => Citrl-diaminoethane + CO2  (cytosol)

3. L-2,3-diaminopropionyl-citryl-diaminoethane Synthase (LDPCDES)
   ATP + Citrate + Citrl-diaminoethane + H2O => AMP + H+ + L-2,3-diaminopropionyl-citryl-diaminoethane + Diphosphate  (cytosol)

4. Staphyloferrin B Synthase (STFRNS)
   2-Oxoglutarate + ATP + H2O + L-2,3-diaminopropionyl-citryl-diaminoethane => AMP + H+ + Diphosphate + Staphyloferrin B  (cytosol)

5. Hydrogen peroxide reductase (thioredoxin) (THIORDXi), EC 1.11.1.15, 1.11.1.16
   Hydrogen peroxide + Reduced thioredoxin => 2 H2O + Oxidized thioredoxin  (cytosol)
   Genes: OOCKOHEF_01686 or OOCKOHEF_02263 or OOCKOHEF_02857 or OOCKOHEF_03561 or (OOCKOHEF_03467 and OOCKOHEF_03561) or (OOCKOHEF_03561 and OOCKOHEF_03947) or (OOCKOHEF_02748 and OOCKOHEF_02974 and OOCKOHEF_03467) or (OOCKOHEF_02748 and OOCKOHEF_02974 and OOCKOHEF_03947) or (OOCKOHEF_02973 and OOCKOHEF_02974 and OOCKOHEF_03467) or (OOCKOHEF_02973 and OOCKOHEF_02974 and OOCKOHEF_03947)

6. GcvH-L complex ADP ribosylation (GCVHADPr)
   N-Lipoyl gcvh-L protein + NAD+ => N-Lipoyl ADP-ribose gcvh-L protein + Nicotinamide  (cytosol)

7. GcvH-L complex reverse ADP ribosylation (GCVHRADPr)
   N-Lipoyl ADP-ribose gcvh-L protein + H2O => ADPribose + N-Lipoyl gcvh-L protein + H+  (cytosol)
   Genes: OOCKOHEF_01506

Genes: OOCKOHEF_01506, OOCKOHEF_01686, OOCKOHEF_02263, OOCKOHEF_02857, OOCKOHEF_03561, OOCKOHEF_03467, OOCKOHEF_03947, OOCKOHEF_02748, OOCKOHEF_02974, OOCKOHEF_02973